Ether lipid metabolism in Neisseria sicca
Subsystem of 490.6 (emmamglass/PATHGENN), a genome-scale metabolic model of Neisseria sicca. It holds 3 reactions and 3 genes.
The model file names no subsystems; reactions are grouped by the subsystem or pathway that their identifiers have in BiGG, VMH, KEGG or MetaCyc, so a group may be only a fragment of its pathway.
Gene identifiers with a prefix, such as nsi:A6J88_01045, appear to be sequence matches in KEGG and can belong to other species.

- 1-Radyl-2-acyl-sn-glycero-3-phosphocholine + H2O <=> 1-Alkyl-sn-glycero-3-phosphocholine + Carboxylic acid + H+ in the cytosol. Plasmanylcholine 2-acylhydrolase (EC 3.1.1.4), encoded by nsi:A6J88_01045.
- Plasmenylethanolamine + H2O <=> 1-Alkenylglycerophosphoethanolamine + Carboxylic acid + H+ in the cytosol. Plasmenylethanolamine 2-acylhydrolase (EC 3.1.1.4), encoded by nsi:A6J88_01045.
- H2O + Plasmenylethanolamine <=> 2-Acyl-1-(1-alkenyl)-sn-glycero-3-phosphate + H+ + Aminoethanol in the cytosol. R07385 (EC 3.1.4.4), encoded by sur:STAUR_1157 or prb:X636_23710.